AGORA2 Salmonella enterica subsp enterica serovar Agona str 15 H 03: Arginine and proline metabolism
Organism: Salmonella enterica subsp enterica serovar Agona str 15 H 03
44 reactions and 67 genes.

- 1-Pyrroline-4-hydroxy-2-carboxylate + Water + proton <-> 2,5-Dioxopentanoate + Ammonium in the cytosol. 1-Pyrroline-4-hydroxy-2-carboxylate aminohydrolase (decyclizing) (EC 3.5.4.22), encoded by SA15_RS10020.
- 5-Deoxyadenosine + Water -> 5-deoxyribose + Adenine in the cytosol. 5-deoxyadenosine nuclosidase, no gene assigned.
- N(2)-acetyl-L-ornithine + 2-Oxoglutarate <-> 2-acetamido-5-oxopentanoate + L-glutamate in the cytosol. acetylornithine transaminase (EC 2.6.1.11), encoded by 1265680.3.3402_7.peg.
- ATP + L-glutamate -> ADP + L-Glutamate 5-phosphate in the cytosol. glutamate 5-kinase (EC 2.7.2.11), encoded by 1265680.3.2215.peg.
- L-Glutamate 5-phosphate + proton + Nicotinamide adenine dinucleotide phosphate - reduced <-> L-Glutamate 5-semialdehyde + Nicotinamide adenine dinucleotide phosphate + hydrogenphosphate in the cytosol. Glutamate-5-semialdehyde dehydrogenase, reversible (EC 1.2.1.41), encoded by SA15_RS16820.
- N(2)-acetyl-L-ornithine + L-glutamate <-> N-acetyl-L-glutamate(2-) + Ornithine in the cytosol. ornithine transacetylase (EC 2.3.1.35), encoded by 1265680.3.3401.peg.
- N-acetyl-L-glutamate(2-) + ATP -> N-acetyl-L-gamma-glutamyl phosphate(3-) + ADP in the cytosol. acetylglutamate kinase (EC 2.7.2.8), encoded by (WP_001068660.1 or SA15_RS22110) or (SA15_RS22110 or WP_001068660.1).
- 4-Aminobutanoate + L-arginine <-> 4-Guanidinobutanoate + Ornithine in the cytosol. L-Arginine:glycine amidinotransferase, encoded by WP_000130175.1 or SA15_RS22080 or SA15_RS13610 or SA15_RS23860.
- 4-Guanidinobutanoate + Water <-> 4-Aminobutanoate + Urea in the cytosol. 4-Guanidinobutanoate amidinohydrolase, encoded by SA15_RS14525 or WP_001180680.1.
- S-Adenosyl-L-methionine + proton -> S-Adenosylmethioninamine + Carbon dioxide in the cytosol. Adenosylmethionine Decarboxylase (EC 4.1.1.50), encoded by SA15_RS25460.
- Allophanate + Water + 3 proton -> 2 Carbon dioxide + 2 Ammonium in the cytosol. allophanate hydrolase (EC 3.5.1.54), encoded by SA15_RS12855 and SA15_RS12860.
- 4-Guanidinobutanamide + Water -> 4-Guanidinobutanoate + Ammonium in the cytosol. amidase (EC 3.5.1.4), encoded by SA15_RS16750.
- Water + 2-Phenylacetamide -> Ammonium + phenylacetate in the cytosol. amidase (EC 3.5.1.4), encoded by SA15_RS16750.
- Acetamide + Water -> Acetate + Ammonium in the cytosol. amidase (EC 3.5.1.4), encoded by SA15_RS16750.
- Acrylamide + Water -> acrylate + Ammonium in the cytosol. amidase (EC 3.5.1.4), encoded by SA15_RS16750.
- L-arginine + Water -> L-citrulline + Ammonium in the cytosol. Arginine deiminase (EC 3.5.3.6), encoded by (SA15_RS27025 or WP_000410847.1) or (WP_000410847.1 or SA15_RS27025).
- L-arginine + proton -> agmatinium(2+) + Carbon dioxide in the cytosol. arginine decarboxylase (EC 4.1.1.19), encoded by SA15_RS13050 or SA15_RS07710 or (WP_000978690.1 or WP_001278580.1).
- agmatinium(2+) + Water -> Putrescine + Urea in the cytosol. agmatinase (EC 3.5.3.11), encoded by WP_000105550.1 or SA15_RS07665.
- Putrescine + Spermidine <-> trimethylenediaminium + Homospermidine in the cytosol. Spermidine:putrescine 4-aminobutyltransferase, encoded by SA15_RS22030 or WP_000197213.1.
- 2 Putrescine <-> Homospermidine + Ammonium in the cytosol. Putrescine:putrescine 4-aminobutyltransferase (ammonia-forming), encoded by WP_000197213.1 or SA15_RS22030.
- 2-Oxoglutarate + Putrescine -> 4-Aminobutanal + L-glutamate in the cytosol. Putrescine Transaminase (EC 2.6.1.29), encoded by SA15_RS13990 or WP_000581214.1.
- L-arginine <-> D-arginine in the cytosol. Arginine racemase, encoded by SA15_RS20895 or SA15_RS24585.
- L-arginine + Succinyl-CoA -> Coenzyme A + proton + N2-Succinyl-L-arginine in the cytosol. Arginine succinyltransferase (EC 2.3.1.109), encoded by SA15_RS18510 or WP_001263885.1.
- 2 Water + 2 proton + N2-Succinyl-L-arginine -> Carbon dioxide + 2 Ammonium + N2-Succinyl-L-ornithine in the cytosol. Succinylarginine dihydrolase (EC 2.6.1.69), encoded by (SA15_RS18500 or WP_000123949.1) or (SA15_RS27025 or WP_000410847.1).
- 2-Oxoglutarate + N2-Succinyl-L-ornithine -> L-glutamate + N2-Succinyl-L-glutamate 5-semialdehyde in the cytosol. Succinylornithine transaminase (EC 2.6.1.81), encoded by SA15_RS18515.
- Water + Nicotinamide adenine dinucleotide + N2-Succinyl-L-glutamate 5-semialdehyde -> 2 proton + Nicotinamide adenine dinucleotide - reduced + N2-Succinyl-L-glutamate in the cytosol. Succinylglutamic semialdehyde dehydrogenase (EC 1.2.1.71), encoded by SA15_RS18505.
- Water + N2-Succinyl-L-glutamate -> L-glutamate + Succinate in the cytosol. Succinylglutamate desuccinylase (EC 3.5.1.96), encoded by (WP_000368450.1 or SA15_RS18495) or (WP_000368450.1 or SA15_RS18495).
- ATP + Carbon dioxide + Ammonium <-> ADP + Carbamoyl phosphate + 2 proton in the cytosol. Carbamate kinase (EC 2.7.2.2), encoded by SA15_RS27020 or SA15_RS10585 or WP_000855343.1 or WP_000428749.1.
- N(2)-acetyl-L-ornithine + Carbamoyl phosphate -> N-Acetyl-L-citrulline + hydrogenphosphate in the cytosol. N-acetylornithine carbamoyltransferase (EC 2.1.3.9), encoded by WP_000593034.1 or WP_000098645.1 or SA15_RS13605 or SA15_RS07655 or WP_000087326.1.
- creatinine + Water + proton <-> N-Methylhydantoin + Ammonium in the cytosol. Creatinine iminohydrolase, encoded by WP_001176284.1 or SA15_RS17635.
- 2-Oxoglutarate + erythro-4-hydroxy-L-glutamate(1-) -> 4-hydroxy-2-oxoglutarate(2-) + L-glutamate in the cytosol. L-Erythro-4-Hydroxyglutamate:2-Oxoglutarate Aminotransferase (EC 2.6.1.1), encoded by SA15_RS21775 or WP_000462653.1.
- 4-hydroxy-2-oxoglutarate(2-) <-> glyoxylate + Pyruvate in the cytosol. 2-dehydro-3-deoxy-phosphogluconate aldolase (EC 4.1.2.14), encoded by ((SA15_RS15330 or SA15_RS22550 or SA15_RS26925) and SA15_RS15330) or (SA15_RS15330 or SA15_RS26925 or SA15_RS22550).
- gamma-glutamyl-gamma-butyraldehyde + Water + Nicotinamide adenine dinucleotide phosphate <-> gamma-glutamyl-gamma aminobutyric acid + 2 proton + Nicotinamide adenine dinucleotide phosphate - reduced in the cytosol. gamma-glutamyl-gamma aminobutyric acid dehydrogenase (EC 1.2.1.-), encoded by SA15_RS11995 or WP_001289141.1 or WP_000799940.1.
- gamma-glutamyl-gamma-butyraldehyde + Water + Nicotinamide adenine dinucleotide <-> gamma-glutamyl-gamma aminobutyric acid + 2 proton + Nicotinamide adenine dinucleotide - reduced in the cytosol. Gamma-glutamyl-gamma aminobutyric acid dehydrogenase, NAD (EC 1.2.1.-), encoded by WP_000799940.1 or WP_001289141.1 or SA15_RS11995.
- S-Adenosyl-L-methionine + [Myeline basic protein] L-arginine <-> S-Adenosyl-L-homocysteine + proton + [Myeline basic protein] N(omega)-methyl-L-arginine in the cytosol. S-Adenosyl-L-methionine:[myelin-basic-protein]-arginine N-omega methyltransferase, encoded by WP_000095952.1.
- 5-Methylthioadenosine + Water -> 5-Methylthio-D-ribose + Adenine in the cytosol. methylthioadenosine nucleosidase (EC 3.2.2.16), encoded by SA15_RS26235 and SA15_RS26235.
- Nicotinamide adenine dinucleotide phosphate + L-proline <-> 1-Pyrroline-5-carboxylate + 2 proton + Nicotinamide adenine dinucleotide phosphate - reduced in the cytosol. L-ProlineNADP+ 5-oxidoreductase (EC 1.5.1.2), encoded by WP_000412193.1 or SA15_RS09880.
- Nicotinamide adenine dinucleotide + L-proline -> 1-Pyrroline-5-carboxylate + 2 proton + Nicotinamide adenine dinucleotide - reduced in the cytosol. L-ProlineNAD+ 5-Oxidoreductase (EC 1.5.1.2, 1.5.99.8), encoded by SA15_RS09880 or WP_000412193.1.
- Flavin adenine dinucleotide oxidized + L-proline -> 1-Pyrroline-5-carboxylate + Flavin adenine dinucleotide reduced + proton in the cytosol. Proline Dehydrogenase (EC 1.5.-.-, 1.5.99.8), encoded by SA15_RS18365.
- trans-4-hydroxy-L-proline + Flavin adenine dinucleotide oxidized <-> L-1-Pyrroline-3-hydroxy-5-carboxylate + Flavin adenine dinucleotide reduced + proton in the cytosol. Proline dehydrogenase (trans-4-Hydroxy-L-proline) (EC 1.5.99.8), encoded by SA15_RS18365.
- Glutathionylspermidine + Water -> Reduced glutathione + Spermidine in the cytosol. Glutathionylspermidine amidase (EC 3.5.1.78), encoded by SA15_RS07950.
- ATP + Reduced glutathione + Spermidine -> ADP + Glutathionylspermidine + proton + hydrogenphosphate in the cytosol. Glutathionylspermidine synthetase (EC 6.3.1.8), encoded by SA15_RS07950 or WP_000442833.1.
- Acetyl-CoA + Spermidine -> N(1)-acetylspermidinium(2+) + Coenzyme A + proton in the cytosol. Spermidine acetyltransferase (EC 2.3.1.57), encoded by SA15_RS27415 or WP_000199997.1.
- Acetyl-CoA + Spermidine -> Coenzyme A + proton + N(8)-acetylspermidinium(2+) in the cytosol. Spermidine acetyltransferase (N8) (EC 2.3.1.57, 2.6.1.29), encoded by SA15_RS27415 or WP_000199997.1.

Genes: SA15_RS10020, SA15_RS14525, WP_001180680.1, WP_001068660.1, SA15_RS22110, WP_000593034.1, WP_000098645.1, SA15_RS13605, SA15_RS07655, WP_000087326.1, 1265680.3.3402_7.peg, SA15_RS25460, WP_000105550.1, SA15_RS07665, SA15_RS12855, SA15_RS12860, SA15_RS16750, WP_000130175.1, SA15_RS22080, SA15_RS13610, SA15_RS23860, SA15_RS27025, WP_000410847.1, SA15_RS13050, SA15_RS07710, WP_000978690.1, WP_001278580.1, SA15_RS20895, SA15_RS24585, SA15_RS18510, WP_001263885.1, SA15_RS27020, SA15_RS10585, WP_000855343.1, WP_000428749.1, WP_001176284.1, SA15_RS17635, SA15_RS15330, SA15_RS22550, SA15_RS26925, SA15_RS21775, WP_000462653.1, SA15_RS16820, SA15_RS11995, WP_001289141.1, WP_000799940.1, 1265680.3.2215.peg, SA15_RS07950, WP_000442833.1, WP_000095952.1, SA15_RS26235, 1265680.3.3401.peg, WP_000412193.1, SA15_RS09880, SA15_RS18365, SA15_RS22030, WP_000197213.1, SA15_RS13990, WP_000581214.1, SA15_RS18500, WP_000123949.1, WP_000368450.1, SA15_RS18495, SA15_RS18505, SA15_RS18515, SA15_RS27415, WP_000199997.1